# Teichoic acid biosynthesis - Streptococcus equi subsp. zooepidemicus CY
KEGG pathway sequ00552
Organism: Streptococcus equi subsp. zooepidemicus CY (Prokaryotes > Bacteria > Bacilli > Streptococcus)
Derived from the reference map by orthology, which does not show that the pathway is active here.
Class: Metabolism > Glycan biosynthesis and metabolism

[Reactions]
* di-trans,poly-cis-Undecaprenyl diphosphate => di-trans,poly-cis-Undecaprenyl phosphate. di-trans,poly-cis-Undecaprenyl diphosphate + H2O <=> di-trans,poly-cis-Undecaprenyl phosphate + Orthophosphate (R05627, EC 3.6.1.27). Catalysed by undecaprenyl-diphosphatase: Q426_00275; undecaprenyl-diphosphatase: Q426_00710.
* D-Alanine + (DAG)1 (Glc)2 (GlcNAc)1 (Gro)2 (*)1 (P)2 => (Ala)1 (DAG)1 (Glc)2 (GlcNAc)1 (Gro)2 (*)1 (P)2. ATP + D-Alanine + G13185 <=> AMP + Diphosphate + G13186 (R12812, EC 6.1.1.13). Catalysed by D-alanine--poly(phosphoribitol) ligase subunit 1: Q426_02770; membrane protein involved in D-alanine export: Q426_02775; D-alanine transfer protein: Q426_02785; D-alanine--poly(phosphoribitol) ligase subunit 2: Q426_02780.
* D-Alanine + (DAG)1 (Gal)2 (Glc)1 (Gro)2 (*)1 (P)2 => (Ala)1 (DAG)1 (Gal)2 (Glc)1 (Gro)2 (*)1 (P)2. ATP + D-Alanine + G13192 <=> AMP + Diphosphate + G13193 (R12904, EC 6.1.1.13). Catalysed by D-alanine--poly(phosphoribitol) ligase subunit 1: Q426_02770; membrane protein involved in D-alanine export: Q426_02775; D-alanine transfer protein: Q426_02785; D-alanine--poly(phosphoribitol) ligase subunit 2: Q426_02780.
* UDP-N-acetyl-D-glucosamine + di-trans,poly-cis-Undecaprenyl phosphate => N-Acetyl-alpha-D-glucosaminyl-diphospho-ditrans,octacis-undecaprenol. UDP-N-acetyl-D-glucosamine + di-trans,poly-cis-Undecaprenyl phosphate <=> N-Acetyl-alpha-D-glucosaminyl-diphospho-ditrans,octacis-undecaprenol + UMP (R12859, EC 2.7.8.33). Catalysed by UDP-GlcNAc:undecaprenyl-phosphate/decaprenyl-phosphate GlcNAc-1-phosphate transferase: Q426_00285.
* D-Alanine + alpha-Glycosylated WTA => (Ala)1 (Glc)1 (GlcNAc)1 (Gro)2 (ManNAc)1 (*)1 (P)2 (PP-Und)1. ATP + D-Alanine + alpha-Glycosylated WTA <=> AMP + Diphosphate + G13180 (R12863, EC 6.1.1.13). Catalysed by D-alanine--poly(phosphoribitol) ligase subunit 1: Q426_02770; membrane protein involved in D-alanine export: Q426_02775; D-alanine transfer protein: Q426_02785; D-alanine--poly(phosphoribitol) ligase subunit 2: Q426_02780.
* D-Alanine + beta-Glycosylated WTA => (Ala)1 (Glc)1 (GlcNAc)1 (Gro)1 (ManNAc)1 (Rib-ol)2 (*)1 (P)3 (PP-Und)1. ATP + D-Alanine + beta-Glycosylated WTA <=> AMP + Diphosphate + G13171 (R12867, EC 6.1.1.13). Catalysed by D-alanine--poly(phosphoribitol) ligase subunit 1: Q426_02770; membrane protein involved in D-alanine export: Q426_02775; D-alanine transfer protein: Q426_02785; D-alanine--poly(phosphoribitol) ligase subunit 2: Q426_02780.
* D-Alanine + alpha-O-GlcNAcylated WTA => (Ala)1 (GlcNAc)2 (Gro)2 (ManNAc)1 (Rib-ol)1 (*)1 (P)3 (PP-Und)1. ATP + D-Alanine + alpha-O-GlcNAcylated WTA <=> AMP + Diphosphate + G13175 (R12871, EC 6.1.1.13). Catalysed by D-alanine--poly(phosphoribitol) ligase subunit 1: Q426_02770; membrane protein involved in D-alanine export: Q426_02775; D-alanine transfer protein: Q426_02785; D-alanine--poly(phosphoribitol) ligase subunit 2: Q426_02780.
* D-Alanine + beta-O-GlcNAcylated WTA => (Ala)1 (GlcNAc)2 (Gro)2 (ManNAc)1 (Rib-ol)1 (*)1 (P)3 (PP-Und)1. ATP + D-Alanine + beta-O-GlcNAcylated WTA <=> AMP + Diphosphate + G13177 (R12873, EC 6.1.1.13). Catalysed by D-alanine--poly(phosphoribitol) ligase subunit 1: Q426_02770; membrane protein involved in D-alanine export: Q426_02775; D-alanine transfer protein: Q426_02785; D-alanine--poly(phosphoribitol) ligase subunit 2: Q426_02780.
* D-Alanine + (GlcNAc)2 (Gro)2 (ManNAc)1 (Rib-ol)1 (*)1 (P)3 (PP-Und)1 => (Ala)1 (GlcNAc)2 (Gro)2 (ManNAc)1 (Rib-ol)1 (*)1 (P)3 (PP-Und)1. ATP + D-Alanine + G13178 <=> AMP + Diphosphate + G13179 (R12875, EC 6.1.1.13). Catalysed by D-alanine--poly(phosphoribitol) ligase subunit 1: Q426_02770; membrane protein involved in D-alanine export: Q426_02775; D-alanine transfer protein: Q426_02785; D-alanine--poly(phosphoribitol) ligase subunit 2: Q426_02780.
* Phosphatidylglycerol + Glc2-DAG => GroP-Glc2DAG. Phosphatidylglycerol + Glc2-DAG <=> 1,2-Diacyl-sn-glycerol + GroP-Glc2DAG (R12900, EC 2.7.8.20). Catalysed by lipoteichoic acid synthase: Q426_04850.
* Phosphatidylglycerol + GroP-Glc2DAG => Polyglycerolphosphate lipoteichoic acid. n Phosphatidylglycerol + GroP-Glc2DAG <=> n 1,2-Diacyl-sn-glycerol + Polyglycerolphosphate lipoteichoic acid (R12901). Catalysed by lipoteichoic acid synthase: Q426_04850.
* UDP-D-glucose + 1,2-Diacyl-sn-glycerol => alpha-Glc-DAG. UDP-D-glucose + 1,2-Diacyl-sn-glycerol <=> UDP + alpha-Glc-DAG (R12902, EC 2.4.1.337). Catalysed by 1,2-diacylglycerol 3-alpha-glucosyltransferase: Q426_02085.
* Phosphatidylglycerol + GroP-Gal-Glc-DAG => Polyglycerolphosphate lipoteichoic acid. n Phosphatidylglycerol + GroP-Gal-Glc-DAG <=> n 1,2-Diacyl-sn-glycerol + Polyglycerolphosphate lipoteichoic acid (R12813). Catalysed by lipoteichoic acid synthase: Q426_04850.

[Other genes on the map]
* Q426_07150: transporter [K01005; EC 2.7.8.-]
